Reactions with no subsystem in an organism or community that the file does not name (part 10 of 11)
Subsystem of diel_maizeC4GEM_model (LucianaMartins26/DielModels), a genome-scale metabolic model of an organism or community that the file does not name. It holds 2269 reactions.

1853. 3-oxo-5-alpha-steroid 4-dehydrogenase, putative / steroid 5-alpha-reductase, putative
   3alpha,7alpha-Dihydroxy-5beta-cholestanoyl-CoA Day + FAD Day ⇌ 3alpha,7alpha-Dihydroxy-5beta-cholest-24-enoyl-CoA Day + FADH2 Day  (cytosol  Day)

1854. 3-oxo-5-alpha-steroid 4-dehydrogenase, putative / steroid 5-alpha-reductase, putative
   3alpha,7alpha,12alpha-Trihydroxy-5beta-cholestanoyl-CoA Day + FAD Day ⇌ 3alpha,7alpha,12alpha-Trihydroxy-5beta-cholest-24-enoyl-CoA Day + FADH2 Day  (cytosol  Day)

1855. non enzymatic reaction
   L-Glutamate 5-semialdehyde Day ⇌ (S)-1-Pyrroline-5-carboxylate Day  (cytosol  Day)

1856. phosphoadenosine phosphosulfate reductase
   Thioredoxin Day + 3'-Phosphoadenylyl sulfate Day ⇌ Oxidized thioredoxin Day + Sulfite Day + Adenosine 3',5'-bisphosphate Day  (cytosol  Day)

1857. steroid sulfotransferase, putative
   2-Aminoacrylate Day + 3'-Phosphoadenylyl sulfate Day ⇌ L-Cysteate Day + Adenosine 3',5'-bisphosphate Day  (cytosol  Day)

1858. UDP-glucose 4-epimerase / UDP-galactose 4-epimerase / Galactowaldenase
   UDP-glucose Day ⇌ UDP-D-galactose Day  (cytosol  Day)

1859. malate oxidoreductase, putative
   (S)-Malate_p Day + NADP+ Day ⇌ Pyruvate_p Day + CO2_p Day + NADPH Day  (plastid  Day)

1860. pyruvate dehydrogenase E1 component alpha subunit, chloroplast
   Thiamin diphosphate Day + Pyruvate_p Day ⇌ 2-(alpha-Hydroxyethyl)thiamine diphosphate Day + CO2_p Day  (plastid  Day)

1861. pyruvate decarboxylase, putative
   2-(alpha-Hydroxyethyl)thiamine diphosphate Day ⇌ Acetaldehyde Day + Thiamin diphosphate Day  (plastid  Day)

1862. aldehyde dehydrogenase, putative (ALDH)
   Acetaldehyde Day + NAD+ Day + H2O_p Day ⇌ Acetate_p Day + NADH Day + H+_p Day  (plastid  Day)

1863. acetyl-CoA synthetase (acetate-CoA ligase), putative
   ATP_p Day + Acetate_p Day + CoA Day ⇌ AMP_p Day + Pyrophosphate_p Day + Acetyl-CoA Day  (plastid  Day)

1864. pyruvate phosphate dikinase family protein
   ATP_p Day + Pyruvate_p Day + Orthophosphate_p Day ⇌ AMP_p Day + Phosphoenolpyruvate_p Day + Pyrophosphate_p Day  (plastid  Day)

1865. pyruvate kinase, putative
   ADP_p Day + Phosphoenolpyruvate_p Day ⇌ ATP_p Day + Pyruvate_p Day  (plastid  Day)

1866. glutamate-ammonia ligase (EC 6.3.1.2) precursor, chloroplast (clone lambdaAtgsl1) (pir||S18600); chloroplast and mitochondrial
   ATP_p Day + L-Glutamate_p Day + NH3_p Day ⇌ ADP_p Day + Orthophosphate_p Day + L-Glutamine_p Day  (plastid  Day)

1867. acetyl-CoA carboxylase 1 (ACC1)
   ATP_p Day + Acetyl-CoA Day + HCO3- Day ⇌ ADP_p Day + Orthophosphate_p Day + Malonyl-CoA Day  (plastid  Day)

1868. phosphoglycerate kinase, putative
   ATP_p Day + 3-Phospho-D-glycerate_p Day ⇌ ADP_p Day + 3-Phospho-D-glyceroyl phosphate Day  (plastid  Day)

1869. glyceraldehyde 3-phosphate dehydrogenase A, chloroplast (GAPA) / NADP-dependent glyceraldehydephosphate dehydrogenase subunit A
   (2R)-2-Hydroxy-3-(phosphonooxy)-propanal_p Day + Orthophosphate_p Day + NAD+ Day ⇌ 3-Phospho-D-glyceroyl phosphate Day + NADH Day + H+_p Day  (plastid  Day)

1870. glyceraldehyde 3-phosphate dehydrogenase, chloroplast, putative / NADP-dependent glyceraldehydephosphate dehydrogenase, putative
   (2R)-2-Hydroxy-3-(phosphonooxy)-propanal_p Day + Orthophosphate_p Day + NADP+ Day ⇌ 3-Phospho-D-glyceroyl phosphate Day + NADPH Day + H+_p Day  (plastid  Day)

1871. CARBONIC ANHYDRASE 2
   H2O_p Day + CO2_p Day ⇌ H+_p Day + HCO3- Day  (plastid  Day)

1872. malate dehydrogenase [NAD], mitochondrial
   (S)-Malate_p Day + NAD+ Day ⇌ Oxaloacetate_p Day + NADH Day + H+_p Day  (plastid  Day)

1873. malate dehydrogenase [NADP], chloroplast, putative
   (S)-Malate_p Day + NADP+ Day ⇌ Oxaloacetate_p Day + NADPH Day + H+_p Day  (plastid  Day)

1874. aldehyde dehydrogenase, putative / antiquitin, putative
   Acetaldehyde Day + NADP+ Day + H2O_p Day ⇌ Acetate_p Day + NADPH Day + H+_p Day  (plastid  Day)

1875. alcohol dehydrogenase, putative
   Ethanol Day + NAD+ Day ⇌ Acetaldehyde Day + NADH Day + H+_p Day  (plastid  Day)

1876. ferredoxin--nitrite reductase, putative
   Nitrite_p Day + 6 Reduced ferredoxin Day + 7 H+_p Day ⇌ NH3_p Day + 2 H2O_p Day + 6 Oxidized ferredoxin Day  (plastid  Day)

1877. ribulose bisphosphate carboxylase small chain 1A / RuBisCO small subunit 1A (RBCS-1A) (ATS1A)
   D-Ribulose 1,5-bisphosphate Day + CO2_p Day + H2O_p Day ⇌ 2 3-Phospho-D-glycerate_p Day  (plastid  Day)

1878. 2,3-biphosphoglycerate-independent phosphoglycerate mutase, putative / phosphoglyceromutase, putative
   2-Phospho-D-glycerate_p Day ⇌ 3-Phospho-D-glycerate_p Day  (plastid  Day)

1879. ribulose bisphosphate carboxylase small chain 1A / RuBisCO small subunit 1A (RBCS-1A) (ATS1A)
   D-Ribulose 1,5-bisphosphate Day + Oxygen_p Day ⇌ 3-Phospho-D-glycerate_p Day + 2-Phosphoglycolate Day  (plastid  Day)

1880. phosphoglycolate phosphatase
   2-Phosphoglycolate Day + H2O_p Day ⇌ Glycolate_p Day + Orthophosphate_p Day  (plastid  Day)

1881. fructose-1,6-bisphosphatase, putative / D-fructose-1,6-bisphosphate 1-phosphohydrolase, putative / FBPase, putative
   D-Fructose 1,6-bisphosphate Day + H2O_p Day ⇌ D-Fructose 6-phosphate Day + Orthophosphate_p Day  (plastid  Day)

1882. transketolase, putative
   D-Fructose 6-phosphate Day + (2R)-2-Hydroxy-3-(phosphonooxy)-propanal_p Day ⇌ D-Erythrose 4-phosphate Day + D-Xylulose 5-phosphate Day  (plastid  Day)

1883. Sedoheptulose-7-phosphate:D-glyceraldehyde-3-phosphate glyceronetransferase
   D-Sedoheptulose 7-phosphate Day + (2R)-2-Hydroxy-3-(phosphonooxy)-propanal_p Day ⇌ D-Erythrose 4-phosphate Day + beta-D-Fructose 6-phosphate Day  (plastid  Day)

1884. fructose-bisphosphate aldolase, putative
   Glycerone phosphate_p Day + D-Erythrose 4-phosphate Day ⇌ Sedoheptulose 1,7-bisphosphate Day  (plastid  Day)

1885. sedoheptulose-1,7-bisphosphatase, chloroplast / sedoheptulose-bisphosphatase
   Sedoheptulose 1,7-bisphosphate Day + H2O_p Day ⇌ Sedoheptulose 7-phosphate Day + Orthophosphate_p Day  (plastid  Day)

1886. ornithine carbamoyltransferase, chloroplast / ornithine transcarbamylase / OTCase (OTC)
   Carbamoyl phosphate Day + L-Ornithine_p Day ⇌ Orthophosphate_p Day + L-Citrulline_p Day  (plastid  Day)

1887. glucan phosphorylase, putative
   Amylose Day + Orthophosphate_p Day ⇌ D-Glucose 1-phosphate Day  (plastid  Day)

1888. glucose-1-phosphate adenylyltransferase, putative / ADP-glucose pyrophosphorylase, putative (APS2)
   ATP_p Day + D-Glucose 1-phosphate Day ⇌ Pyrophosphate_p Day + ADP-glucose Day  (plastid  Day)

1889. starch synthase
   ADP-glucose Day ⇌ ADP_p Day + Amylose Day  (plastid  Day)

1890. phosphoribulokinase (PRK) / phosphopentokinase
   ATP_p Day + D-Ribulose 5-phosphate Day ⇌ ADP_p Day + D-Ribulose 1,5-bisphosphate Day  (plastid  Day)

1891. ATP:D-fructose-6-phosphate 1-phosphotransferase
   ATP_p Day + beta-D-Fructose 6-phosphate Day ⇌ ADP_p Day + beta-D-Fructose 1,6-bisphosphate Day  (plastid  Day)

1892. Carbon-dioxide:ammonia ligase
   2 ATP_p Day + NH3_p Day + CO2_p Day + H2O_p Day ⇌ 2 ADP_p Day + Orthophosphate_p Day + Carbamoyl phosphate Day  (plastid  Day)

1893. REner01_p_Day
   8 hv_p Day + 2 H2O_p Day + 3 ADP_p Day + 3 Orthophosphate_p Day + 2 NADP+ Day ⇌ Oxygen_p Day + 3 ATP_p Day + 2 H+_p Day + 2 NADPH Day  (plastid  Day)

1894. glycerate kinase
   ATP_p Day + D-Glycerate_p Day ⇌ ADP_p Day + 3-Phospho-D-glycerate_p Day  (plastid  Day)

1895. REner03_p_Day
   2 hv_p Day + 2 ADP_p Day + 2 Orthophosphate_p Day ⇌ 2 ATP_p Day  (plastid  Day)

1896. 6-phosphogluconate dehydrogenase family protein
   6-Phospho-D-gluconate Day + NADP+ Day ⇌ D-Ribulose 5-phosphate Day + CO2_p Day + NADPH Day + H+_p Day  (plastid  Day)

1897. pyruvate dehydrogenase E1 component alpha subunit, chloroplast
   Pyruvate_p Day + CoA Day + NAD+ Day ⇌ Acetyl-CoA Day + CO2_p Day + NADH Day  (plastid  Day)

1898. acetyl-CoA C-acyltransferase, putative / 3-ketoacyl-CoA thiolase, putative
   2 Acetyl-CoA Day ⇌ CoA Day + Acetoacetyl-CoA Day  (plastid  Day)

1899. 3-oxoacyl-[acyl-carrier-protein] synthase III, chloroplast / beta-ketoacyl-ACP synthase III / 3-ketoacyl-acyl carrier protein synthase III (KAS III)
   Acetyl-CoA Day + Acyl-carrier protein Day ⇌ CoA Day + Acetyl-[acyl-carrier protein] Day  (plastid  Day)

1900. 3-oxoacyl-[acyl-carrier-protein] synthase III, chloroplast / beta-ketoacyl-ACP synthase III / 3-ketoacyl-acyl carrier protein synthase III (KAS III)
   Acetyl-[acyl-carrier protein] Day + Malonyl-[acyl-carrier protein] Day ⇌ Acetoacetyl-[acp] Day + CO2_p Day + Acyl-carrier protein Day  (plastid  Day)

1901. 3-oxoacyl-[acyl-carrier protein] reductase, chloroplast / 3-ketoacyl-acyl carrier protein reductase
   (3R)-3-Hydroxybutanoyl-[acyl-carrier protein] Day + NADP+ Day ⇌ Acetoacetyl-[acp] Day + NADPH Day  (plastid  Day)

1902. glucose-6-phosphate 1-dehydrogenase, putative / G6PD, putative
   beta-D-Glucose 6-phosphate Day + NADP+ Day ⇌ D-Glucono-1,5-lactone 6-phosphate Day + NADPH Day + H+_p Day  (plastid  Day)

1903. glucosamine/galactosamine-6-phosphate isomerase family protein
   D-Glucono-1,5-lactone 6-phosphate Day + H2O_p Day ⇌ 6-Phospho-D-gluconate Day  (plastid  Day)

1904. glutamate synthase, NADH-dependent glutamate synthase, located in plastid
   L-Glutamine_p Day + 2-Oxoglutarate_p Day + NADH Day + H+_p Day ⇌ 2 L-Glutamate_p Day + NAD+ Day  (plastid  Day)

1905. glutamate synthase, chloroplast (GLU2) / ferredoxin-dependent glutamate synthase (Fd-GOGAT 2)
   L-Glutamine_p Day + 2-Oxoglutarate_p Day + 2 Reduced ferredoxin Day ⇌ 2 L-Glutamate_p Day + 2 Oxidized ferredoxin Day  (plastid  Day)

1906. alanine aminotransferase, putative
   L-Alanine Day + 2-Oxoglutarate_p Day ⇌ Pyruvate_p Day + L-Glutamate_p Day  (plastid  Day)

1907. aspartate aminotransferase, chloroplast (transaminase A/Asp3)
   L-Aspartate Day + 2-Oxoglutarate_p Day ⇌ Oxaloacetate_p Day + L-Glutamate_p Day  (plastid  Day)

1908. Ferredoxin:NADP+ oxidoreductase
   Reduced ferredoxin Day + NADP+ Day ⇌ Oxidized ferredoxin Day + NADPH Day + H+_p Day  (plastid  Day)

1909. Ferredoxin:NAD oxidoreductase
   Reduced ferredoxin Day + NAD+ Day ⇌ Oxidized ferredoxin Day + NADH Day + H+_p Day  (plastid  Day)

1910. enoyl-[acyl-carrier protein] reductase [NADH], chloroplast, putative / NADH-dependent enoyl-ACP reductase, putative
   Butyryl-[acp] Day + NAD+ Day ⇌ But-2-enoyl-[acyl-carrier protein] Day + NADH Day  (plastid  Day)

1911. crotonoyl-[acyl-carrier-protein] hydratase
   (3R)-3-Hydroxybutanoyl-[acyl-carrier protein] Day ⇌ But-2-enoyl-[acyl-carrier protein] Day + H2O_p Day  (plastid  Day)

1912. alpha-xylosidase, putative; located in endomembrane system
   Maltose_p Day + H2O_p Day ⇌ 2 alpha-D-Glucose_p Day  (plastid  Day)

1913. alpha-D-Glucose 6-phosphate phosphohydrolase
   alpha-D-Glucose 6-phosphate_p Day + H2O_p Day ⇌ alpha-D-Glucose_p Day + Orthophosphate_p Day  (plastid  Day)

1914. fructose-1,6-bisphosphatase, putative / D-fructose-1,6-bisphosphate 1-phosphohydrolase, putative / FBPase, putative
   beta-D-Fructose 1,6-bisphosphate Day + H2O_p Day ⇌ beta-D-Fructose 6-phosphate Day + Orthophosphate_p Day  (plastid  Day)

1915. transketolase, putative
   beta-D-Fructose 6-phosphate Day + (2R)-2-Hydroxy-3-(phosphonooxy)-propanal_p Day ⇌ D-Erythrose 4-phosphate Day + D-Xylulose 5-phosphate Day  (plastid  Day)

1916. ribulose-phosphate 3-epimerase, cytosolic, putative / pentose-5-phosphate 3-epimerase, putative
   D-Ribulose 5-phosphate Day ⇌ D-Xylulose 5-phosphate Day  (plastid  Day)

1917. transketolase, putative
   D-Sedoheptulose 7-phosphate Day + (2R)-2-Hydroxy-3-(phosphonooxy)-propanal_p Day ⇌ D-Ribose 5-phosphate Day + D-Xylulose 5-phosphate Day  (plastid  Day)

1918. ribose 5-phosphate isomerase-related
   D-Ribose 5-phosphate Day ⇌ D-Ribulose 5-phosphate Day  (plastid  Day)

1919. glucose-6-phosphate isomerase, putative
   alpha-D-Glucose 6-phosphate_p Day ⇌ beta-D-Fructose 6-phosphate Day  (plastid  Day)

1920. enolase, putative
   2-Phospho-D-glycerate_p Day ⇌ Phosphoenolpyruvate_p Day + H2O_p Day  (plastid  Day)

1921. fatty-acid synthase
   (R)-3-Hydroxyhexanoyl-[acp] Day ⇌ trans-Hex-2-enoyl-[acp] Day + H2O_p Day  (plastid  Day)

1922. fatty-acid synthase
   (3R)-3-Hydroxyoctanoyl-[acyl-carrier protein] Day ⇌ trans-Oct-2-enoyl-[acp] Day + H2O_p Day  (plastid  Day)

1923. fatty-acid synthase
   (3R)-3-Hydroxydecanoyl-[acyl-carrier protein] Day ⇌ trans-Dec-2-enoyl-[acp] Day + H2O_p Day  (plastid  Day)

1924. fatty-acid synthase
   (R)-3-Hydroxydodecanoyl-[acp] Day ⇌ trans-Dodec-2-enoyl-[acp] Day + H2O_p Day  (plastid  Day)

1925. fatty-acid synthase
   (3R)-3-Hydroxytetradecanoyl-[acyl-carrier protein] Day ⇌ trans-Tetradec-2-enoyl-[acp] Day + H2O_p Day  (plastid  Day)

1926. fatty-acid synthase
   (3R)-3-Hydroxypalmitoyl-[acyl-carrier protein] Day ⇌ trans-Hexadec-2-enoyl-[acp] Day + H2O_p Day  (plastid  Day)

1927. Oleoyl-[acyl-carrier-protein] hydrolase
   Hexadecanoyl-[acp] Day + H2O_p Day ⇌ Acyl-carrier protein Day + Hexadecanoic acid_p Day  (plastid  Day)

1928. expressed protein
   Malonyl-CoA Day + Acyl-carrier protein Day ⇌ CoA Day + Malonyl-[acyl-carrier protein] Day  (plastid  Day)

1929. 3-oxoacyl-[acyl-carrier-protein] synthase III, chloroplast / beta-ketoacyl-ACP synthase III / 3-ketoacyl-acyl carrier protein synthase III (KAS III)
   Dodecanoyl-[acyl-carrier protein] Day + Malonyl-[acyl-carrier protein] Day ⇌ 3-Oxotetradecanoyl-[acp] Day + CO2_p Day + Acyl-carrier protein Day  (plastid  Day)

1930. 3-oxoacyl-[acyl-carrier protein] reductase, chloroplast / 3-ketoacyl-acyl carrier protein reductase
   (3R)-3-Hydroxytetradecanoyl-[acyl-carrier protein] Day + NADP+ Day ⇌ 3-Oxotetradecanoyl-[acp] Day + NADPH Day  (plastid  Day)

1931. 3-oxoacyl-[acyl-carrier protein] reductase, chloroplast / 3-ketoacyl-acyl carrier protein reductase
   (3R)-3-Hydroxydecanoyl-[acyl-carrier protein] Day + NADP+ Day ⇌ 3-Oxodecanoyl-[acp] Day + NADPH Day  (plastid  Day)

1932. 3-oxoacyl-[acyl-carrier-protein] synthase III, chloroplast / beta-ketoacyl-ACP synthase III / 3-ketoacyl-acyl carrier protein synthase III (KAS III)
   Octanoyl-[acp] Day + Malonyl-[acyl-carrier protein] Day ⇌ 3-Oxodecanoyl-[acp] Day + CO2_p Day + Acyl-carrier protein Day  (plastid  Day)

1933. 3-oxoacyl-[acyl-carrier-protein] synthase III, chloroplast / beta-ketoacyl-ACP synthase III / 3-ketoacyl-acyl carrier protein synthase III (KAS III)
   Butyryl-[acp] Day + Malonyl-[acyl-carrier protein] Day ⇌ 3-Oxohexanoyl-[acp] Day + CO2_p Day + Acyl-carrier protein Day  (plastid  Day)

1934. 3-oxoacyl-[acyl-carrier protein] reductase, chloroplast / 3-ketoacyl-acyl carrier protein reductase
   (R)-3-Hydroxyhexanoyl-[acp] Day + NADP+ Day ⇌ 3-Oxohexanoyl-[acp] Day + NADPH Day  (plastid  Day)

1935. 3-oxoacyl-[acyl-carrier protein] reductase, chloroplast / 3-ketoacyl-acyl carrier protein reductase
   (3R)-3-Hydroxyoctanoyl-[acyl-carrier protein] Day + NADP+ Day ⇌ 3-Oxooctanoyl-[acp] Day + NADPH Day  (plastid  Day)

1936. 3-oxoacyl-[acyl-carrier-protein] synthase III, chloroplast / beta-ketoacyl-ACP synthase III / 3-ketoacyl-acyl carrier protein synthase III (KAS III)
   Hexanoyl-[acp] Day + Malonyl-[acyl-carrier protein] Day ⇌ 3-Oxooctanoyl-[acp] Day + CO2_p Day + Acyl-carrier protein Day  (plastid  Day)

1937. 3-oxoacyl-[acyl-carrier-protein] synthase III, chloroplast / beta-ketoacyl-ACP synthase III / 3-ketoacyl-acyl carrier protein synthase III (KAS III)
   Decanoyl-[acp] Day + Malonyl-[acyl-carrier protein] Day ⇌ 3-Oxododecanoyl-[acp] Day + CO2_p Day + Acyl-carrier protein Day  (plastid  Day)

1938. 3-oxoacyl-[acyl-carrier protein] reductase, chloroplast / 3-ketoacyl-acyl carrier protein reductase
   (R)-3-Hydroxydodecanoyl-[acp] Day + NADP+ Day ⇌ 3-Oxododecanoyl-[acp] Day + NADPH Day  (plastid  Day)

1939. 3-oxoacyl-[acyl-carrier protein] reductase, chloroplast / 3-ketoacyl-acyl carrier protein reductase
   (3R)-3-Hydroxypalmitoyl-[acyl-carrier protein] Day + NADP+ Day ⇌ 3-Oxohexadecanoyl-[acp] Day + NADPH Day  (plastid  Day)

1940. 3-oxoacyl-[acyl-carrier-protein] synthase III, chloroplast / beta-ketoacyl-ACP synthase III / 3-ketoacyl-acyl carrier protein synthase III (KAS III)
   Tetradecanoyl-[acp] Day + Malonyl-[acyl-carrier protein] Day ⇌ 3-Oxohexadecanoyl-[acp] Day + CO2_p Day + Acyl-carrier protein Day  (plastid  Day)

1941. enoyl-[acyl-carrier protein] reductase [NADH], chloroplast, putative / NADH-dependent enoyl-ACP reductase, putative
   Hexadecanoyl-[acp] Day + NAD+ Day ⇌ trans-Hexadec-2-enoyl-[acp] Day + NADH Day  (plastid  Day)

1942. enoyl-[acyl-carrier protein] reductase [NADH], chloroplast, putative / NADH-dependent enoyl-ACP reductase, putative
   Dodecanoyl-[acyl-carrier protein] Day + NAD+ Day ⇌ trans-Dodec-2-enoyl-[acp] Day + NADH Day  (plastid  Day)

1943. enoyl-[acyl-carrier protein] reductase [NADH], chloroplast, putative / NADH-dependent enoyl-ACP reductase, putative
   Hexanoyl-[acp] Day + NAD+ Day ⇌ trans-Hex-2-enoyl-[acp] Day + NADH Day  (plastid  Day)

1944. enoyl-[acyl-carrier protein] reductase [NADH], chloroplast, putative / NADH-dependent enoyl-ACP reductase, putative
   Octanoyl-[acp] Day + NAD+ Day ⇌ trans-Oct-2-enoyl-[acp] Day + NADH Day  (plastid  Day)

1945. enoyl-[acyl-carrier protein] reductase [NADH], chloroplast, putative / NADH-dependent enoyl-ACP reductase, putative
   Decanoyl-[acp] Day + NAD+ Day ⇌ trans-Dec-2-enoyl-[acp] Day + NADH Day  (plastid  Day)

1946. enoyl-[acyl-carrier protein] reductase [NADH], chloroplast, putative / NADH-dependent enoyl-ACP reductase, putative
   Tetradecanoyl-[acp] Day + NAD+ Day ⇌ trans-Tetradec-2-enoyl-[acp] Day + NADH Day  (plastid  Day)

1947. fructose-bisphosphate aldolase, putative
   beta-D-Fructose 1,6-bisphosphate Day ⇌ Glycerone phosphate_p Day + (2R)-2-Hydroxy-3-(phosphonooxy)-propanal_p Day  (plastid  Day)

1948. triosephosphate isomerase, chloroplast, putative
   (2R)-2-Hydroxy-3-(phosphonooxy)-propanal_p Day ⇌ Glycerone phosphate_p Day  (plastid  Day)

1949. 1,4-alpha-glucan branching enzyme / starch branching enzyme class II (SBE2-1)
   2 Amylose Day ⇌ Starch_p Day  (plastid  Day)

1950. alpha-amylase, AMY3, putative / 1,4-alpha-D-glucan glucanohydrolase, putative
   Starch_p Day ⇌ Dextrin Day  (plastid  Day)

1951. [matodextrin has been excluded, C unbalanced] beta-amylase (CT-BMY) / 1,4-alpha-D-glucan maltohydrolase
   Starch_p Day ⇌ Maltose_p Day  (plastid  Day)

1952. glycosyl hydrolase family 77 (4-alpha-glucanotransferase); DPE1, chloroplastic
   Maltose_p Day ⇌ Amylose Day + Glucose Day  (plastid  Day)

1953. phosphoglucomutase, cytoplasmic, putative / glucose phosphomutase, putative
   D-Glucose 1-phosphate Day ⇌ alpha-D-Glucose 6-phosphate_p Day  (plastid  Day)

1954. glucose-6-phosphate isomerase, putative
   alpha-D-Glucose 6-phosphate_p Day ⇌ beta-D-Glucose 6-phosphate Day  (plastid  Day)

1955. malate dehydrogenase [NADP], chloroplast, putative
   (S)-Malate_m Day + NADP+ Day ⇌ Oxaloacetate_m Day + NADPH Day + H+_m Day  (mitochondrion  Day)

1956. CARBONIC ANHYDRASE 2
   H2O_m Day + CO2_m Day ⇌ H+_m Day + HCO3- Day  (mitochondrion  Day)

1957. carbamoyl-phosphate synthase family protein
   2 ATP_m Day + L-Glutamine_m Day + HCO3- Day + H2O_m Day ⇌ 2 ADP_m Day + Orthophosphate_m Day + L-Glutamate_m Day + Carbamoyl phosphate Day  (mitochondrion  Day)

1958. glutamate-ammonia ligase (EC 6.3.1.2) precursor, chloroplast (clone lambdaAtgsl1) (pir||S18600); chloroplast and mitochondrial
   ATP_m Day + L-Glutamate_m Day + NH3_m Day ⇌ ADP_m Day + Orthophosphate_m Day + L-Glutamine_m Day  (mitochondrion  Day)

1959. succinyl-CoA synthetase
   ATP_m Day + Succinate_m Day + CoA_m Day ⇌ ADP_m Day + Orthophosphate_m Day + Succinyl-CoA Day  (mitochondrion  Day)

1960. RN04_m_Day
   2.4 Orthophosphate_m Day + 2.4 ADP_m Day + NADH Day + H+_m Day + 0.5 Oxygen_m Day ⇌ H2O_m Day + NAD+ Day + 2.4 ATP_m Day  (mitochondrion  Day)

1961. acetyl-CoA synthetase (acetate-CoA ligase), putative
   ATP_m Day + Acetate_m Day + CoA_m Day ⇌ AMP_m Day + Pyrophosphate_m Day + Acetyl-CoA Day  (mitochondrion  Day)

1962. acetyl-CoA synthetase (acetate-CoA ligase), putative
   Acetyl adenylate Day + CoA_m Day ⇌ AMP_m Day + Acetyl-CoA Day  (mitochondrion  Day)

1963. pyruvate dehydrogenase E1 component alpha subunit, mitochondrial, putative
   Pyruvate_m Day + CoA_m Day + NAD+ Day ⇌ Acetyl-CoA Day + CO2_m Day + NADH Day  (mitochondrion  Day)

1964. acetyl-CoA C-acyltransferase, putative / 3-ketoacyl-CoA thiolase, putative
   2 Acetyl-CoA Day ⇌ CoA_m Day + Acetoacetyl-CoA Day  (mitochondrion  Day)

1965. citrate synthase, mitochondrial, putative
   Acetyl-CoA Day + H2O_m Day + Oxaloacetate_m Day ⇌ Citrate_m Day + CoA_m Day  (mitochondrion  Day)

1966. aconitate hydratase, cytoplasmic, putative / citrate hydro-lyase/aconitase, putative
   Citrate_m Day ⇌ Isocitrate_m Day  (mitochondrion  Day)

1967. isocitrate dehydrogenase [NADP+], putative mitochondrial
   Isocitrate_m Day + NADP+ Day ⇌ 2-Oxoglutarate_m Day + CO2_m Day + NADPH Day + H+_m Day  (mitochondrion  Day)

1968. glutamate dehydrogenase, putative, mitochondrial
   L-Glutamate_m Day + NAD+ Day + H2O_m Day ⇌ 2-Oxoglutarate_m Day + NH3_m Day + NADH Day + H+_m Day  (mitochondrion  Day)

1969. aspartate aminotransferase, mitochondrial / transaminase A (ASP1)
   L-Aspartate_m Day + 2-Oxoglutarate_m Day ⇌ Oxaloacetate_m Day + L-Glutamate_m Day  (mitochondrion  Day)

1970. malate dehydrogenase [NAD], mitochondrial
   (S)-Malate_m Day + NAD+ Day ⇌ Oxaloacetate_m Day + NADH Day + H+_m Day  (mitochondrion  Day)

1971. isocitrate dehydrogenase subunit 2 / NAD+ isocitrate dehydrogenase subunit 2, mitochondrial
   Isocitrate_m Day + NAD+ Day ⇌ 2-Oxoglutarate_m Day + CO2_m Day + NADH Day + H+_m Day  (mitochondrion  Day)

1972. 2-oxoglutarate dehydrogenase E1 component, putative / oxoglutarate decarboxylase, putative / alpha-ketoglutaric dehydrogenase, putative
   2-Oxoglutarate_m Day + Thiamin diphosphate_m Day ⇌ 3-Carboxy-1-hydroxypropyl-ThPP Day + CO2_m Day  (mitochondrion  Day)

1973. 2-oxoglutarate dehydrogenase, E1 component
   3-Carboxy-1-hydroxypropyl-ThPP Day + Enzyme N6-(lipoyl)lysine Day ⇌ [Dihydrolipoyllysine-residue succinyltransferase]S-succinyldihydrolipoyllysine Day + Thiamin diphosphate_m Day  (mitochondrion  Day)

1974. pyruvate dehydrogenase E1 component alpha subunit, chloroplast
   Thiamin diphosphate_m Day + Pyruvate_m Day ⇌ 2-(alpha-Hydroxyethyl)thiamine diphosphate Day + CO2_m Day  (mitochondrion  Day)

1975. pyruvate decarboxylase, putative
   2-(alpha-Hydroxyethyl)thiamine diphosphate Day ⇌ Acetaldehyde Day + Thiamin diphosphate_m Day  (mitochondrion  Day)

1976. aldehyde dehydrogenase, mitochondrial (ALDH3)
   Acetaldehyde Day + NAD+ Day + H2O_m Day ⇌ Acetate_m Day + NADH Day + H+_m Day  (mitochondrion  Day)

1977. acetyl-CoA synthetase (acetate-CoA ligase), putative
   ATP_m Day + Acetate_m Day ⇌ Pyrophosphate_m Day + Acetyl adenylate Day  (mitochondrion  Day)

1978. alcohol dehydrogenase, putative
   Ethanol Day + NAD+ Day ⇌ Acetaldehyde Day + NADH Day + H+_m Day  (mitochondrion  Day)

1979. glycine decarboxylase
   Glycine_m Day + Tetrahydrofolate Day + NAD+ Day ⇌ 5,10-Methylenetetrahydrofolate Day + NH3_m Day + CO2_m Day + NADH Day + H+_m Day  (mitochondrion  Day)

1980. glycine hydroxymethyltransferase, putative / serine hydroxymethyltransferase, putative / serine/threonine aldolase, putative
   5,10-Methylenetetrahydrofolate Day + Glycine_m Day + H2O_m Day ⇌ Tetrahydrofolate Day + L-Serine_m Day  (mitochondrion  Day)

1981. malate oxidoreductase, putative
   (S)-Malate_m Day + NAD+ Day ⇌ Pyruvate_m Day + CO2_m Day + NADH Day  (mitochondrion  Day)

1982. 2-oxoglutarate synthase
   Reduced ferredoxin Day + Succinyl-CoA Day + CO2_m Day ⇌ Oxidized ferredoxin Day + 2-Oxoglutarate_m Day + CoA_m Day  (mitochondrion  Day)

1983. 2-oxoacid dehydrogenase family protein
   Succinyl-CoA Day + Enzyme N6-(dihydrolipoyl)lysine Day ⇌ CoA_m Day + [Dihydrolipoyllysine-residue succinyltransferase]S-succinyldihydrolipoyllysine Day  (mitochondrion  Day)

1984. enzyme N6-(dihydrolipoyl)lysine:NAD+ oxidoreductase; dihydrolipoyl dehydrogenase
   Enzyme N6-(dihydrolipoyl)lysine Day + NAD+ Day ⇌ Enzyme N6-(lipoyl)lysine Day + NADH Day + H+_m Day  (mitochondrion  Day)

1985. RN05_m_Day
   1.5 Orthophosphate_m Day + 1.5 ADP_m Day + FADH2 Day + 0.5 Oxygen_m Day ⇌ H2O_m Day + FAD Day + 1.5 ATP_m Day  (mitochondrion  Day)

1986. succinate dehydrogenase
   Succinate_m Day + FAD Day ⇌ FADH2 Day + Fumarate Day  (mitochondrion  Day)

1987. fumarate hydratase, putative / fumarase, putative
   (S)-Malate_m Day ⇌ Fumarate Day + H2O_m Day  (mitochondrion  Day)

1988. ornithine carbamoyltransferase, chloroplast / ornithine transcarbamylase / OTCase (OTC)
   Carbamoyl phosphate Day + L-Ornithine_m Day ⇌ Orthophosphate_m Day + L-Citrulline_m Day  (mitochondrion  Day)

1989. myo-inositol-1-phosphate synthase -related protein
   Inositol 1-phosphate Day ⇌ D-Glucose 6-phosphate Day  (cytosol  Day)

1990. aconitate hydratase, cytoplasmic / citrate hydro-lyase / aconitase (ACO)
   Citrate_c Day ⇌ Isocitrate_c Day  (cytosol  Day)

1991. pectinesterase family protein
   Pectin Day + n H2O Day ⇌ n Methanol Day + Pectate Day  (cytosol  Day)

1992. chalcone-flavanone isomerase / chalcone isomerase (CHI)
   Naringenin Day ⇌ Isosalipurpol Day  (cytosol  Day)

1993. pyridoxal-dependent decarboxylase family protein
   Sphinganine 1-phosphate Day ⇌ Ethanolamine phosphate Day + Hexadecanal Day  (cytosol  Day)

1994. pyridoxal-dependent decarboxylase family protein
   Sphingosine 1-phosphate Day ⇌ Ethanolamine phosphate Day + Hexadecanal Day  (cytosol  Day)

1995. protein arginine N-methyltransferase family protein
   3-Hydroxyanthranilate Day + Activated methyl group Day ⇌ 3-Methoxyanthranilate Day  (cytosol  Day)

1996. protein arginine N-methyltransferase family protein
   3-(2-Aminoethyl)-1H-indol-5-ol Day + Activated methyl group Day ⇌ 5-Methoxytryptamine Day  (cytosol  Day)

1997. UDP-glucose 4-epimerase / UDP-galactose 4-epimerase / Galactowaldenase
   dTDP-glucose Day ⇌ dTDP-galactose Day  (cytosol  Day)

1998. protein arginine N-methyltransferase family protein
   Xanthurenic acid Day ⇌ 8-Methoxykynurenate Day  (cytosol  Day)

1999. enoyl-CoA hydratase/isomerase family
   2-Hydroxymuconate Day ⇌ (Z)-5-Oxohex-2-enedioate Day  (cytosol  Day)

2000. enoyl-CoA hydratase/isomerase family
   2-Hydroxyhepta-2,4-dienedioate Day ⇌ 2-Oxohept-3-enedioate Day  (cytosol  Day)

2001. enoyl-CoA hydratase/isomerase family protein
   (S)-3-Hydroxydodecanoyl-CoA Day ⇌ 2-trans-Dodecenoyl-CoA Day + H2O_x Day  (peroxisome  Day)

2002. acyl-CoA oxidase (gb|AAC13497.1)
   Lauroyl-CoA Day + Oxygen_x Day ⇌ 2-trans-Dodecenoyl-CoA Day + H2O2_x Day  (peroxisome  Day)

2003. (S)-2-hydroxy-acid oxidase, peroxisomal, putative / glycolate oxidase, putative / short chain alpha-hydroxy acid oxidase, putative
   Glycolate_x Day + Oxygen_x Day ⇌ Glyoxylate Day + H2O2_x Day  (peroxisome  Day)

2004. malate synthase, putative
   Acetyl-CoA Day + H2O_x Day + Glyoxylate Day ⇌ (S)-Malate_x Day + CoA_x Day  (peroxisome  Day)

2005. acetyl-CoA synthetase (acetate-CoA ligase), putative
   ATP_x Day + Acetate_x Day + CoA_x Day ⇌ AMP_x Day + Pyrophosphate_x Day + Acetyl-CoA Day  (peroxisome  Day)

2006. long-chain-fatty-acid--CoA ligase / long-chain acyl-CoA synthetase (LACS6)
   ATP_x Day + Hexadecanoic acid_x Day + CoA_x Day ⇌ AMP_x Day + Palmitoyl-CoA Day + Pyrophosphate_x Day  (peroxisome  Day)

2007. acyl-CoA oxidase
   Palmitoyl-CoA Day + Oxygen_x Day ⇌ trans-Hexadec-2-enoyl-CoA Day + H2O2_x Day  (peroxisome  Day)

2008. acyl-CoA oxidase (gb|AAC13497.1)
   Butanoyl-CoA Day + Oxygen_x Day ⇌ H2O2_x Day + Crotonoyl-CoA Day  (peroxisome  Day)

2009. enoyl-CoA hydratase/isomerase family protein
   Crotonoyl-CoA Day + H2O_x Day ⇌ (S)-3-Hydroxybutanoyl-CoA Day  (peroxisome  Day)

2010. 3-hydroxyacyl-CoA dehydrogenase
   (S)-3-Hydroxybutanoyl-CoA Day + NAD+_x Day ⇌ Acetoacetyl-CoA Day + NADH_x Day  (peroxisome  Day)

2011. acetyl-CoA C-acyltransferase, putative / 3-ketoacyl-CoA thiolase, putative
   2 Acetyl-CoA Day ⇌ CoA_x Day + Acetoacetyl-CoA Day  (peroxisome  Day)

2012. citrate synthase, glyoxysomal, putative
   Acetyl-CoA Day + H2O_x Day + Oxaloacetate_x Day ⇌ Citrate_x Day + CoA_x Day  (peroxisome  Day)

2013. aconitate hydratase, cytoplasmic, putative / citrate hydro-lyase/aconitase, putative
   Citrate_x Day ⇌ cis-Aconitate Day + H2O_x Day  (peroxisome  Day)

2014. aconitate hydratase, cytoplasmic, putative / citrate hydro-lyase/aconitase, putative
   cis-Aconitate Day + H2O_x Day ⇌ Isocitrate_x Day  (peroxisome  Day)

2015. isocitrate lyase, putative
   Isocitrate_x Day ⇌ Succinate_x Day + Glyoxylate Day  (peroxisome  Day)

2016. serine-glyoxylate aminotransferase-related
   L-Serine_x Day + Glyoxylate Day ⇌ Hydroxypyruvate Day + Glycine_x Day  (peroxisome  Day)

2017. alanine transaminase
   Glycine_x Day + 2-Oxoglutarate_x Day ⇌ Glyoxylate Day + L-Glutamate_x Day  (peroxisome  Day)

2018. hydroxypyruvate reductase
   D-Glycerate_x Day + NAD+_x Day ⇌ Hydroxypyruvate Day + NADH_x Day + H+_x Day  (peroxisome  Day)

2019. malate dehydrogenase, glyoxysomal, putative
   (S)-Malate_x Day + NAD+_x Day ⇌ Oxaloacetate_x Day + NADH_x Day + H+_x Day  (peroxisome  Day)

2020. 3-hydroxyacyl-CoA dehydrogenase
   (S)-3-Hydroxyhexadecanoyl-CoA Day + NAD+_x Day ⇌ 3-Oxopalmitoyl-CoA Day + NADH_x Day  (peroxisome  Day)

2021. acetyl-CoA C-acyltransferase, putative / 3-ketoacyl-CoA thiolase, putative
   Tetradecanoyl-CoA Day + Acetyl-CoA Day ⇌ CoA_x Day + 3-Oxopalmitoyl-CoA Day  (peroxisome  Day)

2022. acetyl-CoA C-acyltransferase, putative / 3-ketoacyl-CoA thiolase, putative
   Acetyl-CoA Day + Butanoyl-CoA Day ⇌ CoA_x Day + 3-Oxohexanoyl-CoA Day  (peroxisome  Day)

2023. 3-hydroxyacyl-CoA dehydrogenase
   (S)-Hydroxyhexanoyl-CoA Day + NAD+_x Day ⇌ 3-Oxohexanoyl-CoA Day + NADH_x Day  (peroxisome  Day)

2024. 3-hydroxyacyl-CoA dehydrogenase
   (S)-3-Hydroxytetradecanoyl-CoA Day + NAD+_x Day ⇌ 3-Oxotetradecanoyl-CoA Day + NADH_x Day  (peroxisome  Day)

2025. acetyl-CoA C-acyltransferase, putative / 3-ketoacyl-CoA thiolase, putative
   Lauroyl-CoA Day + Acetyl-CoA Day ⇌ CoA_x Day + 3-Oxotetradecanoyl-CoA Day  (peroxisome  Day)

2026. acetyl-CoA C-acyltransferase, putative / 3-ketoacyl-CoA thiolase, putative
   Octanoyl-CoA Day + Acetyl-CoA Day ⇌ CoA_x Day + 3-Oxodecanoyl-CoA Day  (peroxisome  Day)

2027. 3-hydroxyacyl-CoA dehydrogenase
   (S)-Hydroxydecanoyl-CoA Day + NAD+_x Day ⇌ 3-Oxodecanoyl-CoA Day + NADH_x Day  (peroxisome  Day)

2028. 3-hydroxyacyl-CoA dehydrogenase
   (S)-3-Hydroxydodecanoyl-CoA Day + NAD+_x Day ⇌ 3-Oxododecanoyl-CoA Day + NADH_x Day  (peroxisome  Day)

2029. acetyl-CoA C-acyltransferase, putative / 3-ketoacyl-CoA thiolase, putative
   Decanoyl-CoA Day + Acetyl-CoA Day ⇌ CoA_x Day + 3-Oxododecanoyl-CoA Day  (peroxisome  Day)

2030. acetyl-CoA C-acyltransferase, putative / 3-ketoacyl-CoA thiolase, putative
   Hexanoyl-CoA Day + Acetyl-CoA Day ⇌ CoA_x Day + 3-Oxooctanoyl-CoA Day  (peroxisome  Day)

2031. 3-hydroxyacyl-CoA dehydrogenase
   (S)-Hydroxyoctanoyl-CoA Day + NAD+_x Day ⇌ 3-Oxooctanoyl-CoA Day + NADH_x Day  (peroxisome  Day)

2032. enoyl-CoA hydratase/isomerase family protein
   (S)-3-Hydroxyhexadecanoyl-CoA Day ⇌ trans-Hexadec-2-enoyl-CoA Day + H2O_x Day  (peroxisome  Day)

2033. enoyl-CoA hydratase/isomerase family protein
   (S)-3-Hydroxytetradecanoyl-CoA Day ⇌ trans-Tetradec-2-enoyl-CoA Day + H2O_x Day  (peroxisome  Day)

2034. enoyl-CoA hydratase/isomerase family protein
   (S)-Hydroxydecanoyl-CoA Day ⇌ trans-Dec-2-enoyl-CoA Day + H2O_x Day  (peroxisome  Day)

2035. enoyl-CoA hydratase/isomerase family protein
   (S)-Hydroxyoctanoyl-CoA Day ⇌ trans-Oct-2-enoyl-CoA Day + H2O_x Day  (peroxisome  Day)

2036. enoyl-CoA hydratase/isomerase family protein
   (S)-Hydroxyhexanoyl-CoA Day ⇌ trans-Hex-2-enoyl-CoA Day + H2O_x Day  (peroxisome  Day)

2037. CAT3
   2 H2O2_x Day ⇌ Oxygen_x Day + 2 H2O_x Day  (peroxisome  Day)

2038. acyl-CoA oxidase (gb|AAC13497.1)
   Octanoyl-CoA Day + Oxygen_x Day ⇌ trans-Oct-2-enoyl-CoA Day + H2O2_x Day  (peroxisome  Day)

2039. acyl-CoA oxidase (gb|AAC13497.1)
   Tetradecanoyl-CoA Day + Oxygen_x Day ⇌ trans-Tetradec-2-enoyl-CoA Day + H2O2_x Day  (peroxisome  Day)

2040. acyl-CoA oxidase (gb|AAC13497.1)
   Hexanoyl-CoA Day + Oxygen_x Day ⇌ trans-Hex-2-enoyl-CoA Day + H2O2_x Day  (peroxisome  Day)

2041. acyl-CoA oxidase (gb|AAC13497.1)
   Decanoyl-CoA Day + Oxygen_x Day ⇌ trans-Dec-2-enoyl-CoA Day + H2O2_x Day  (peroxisome  Day)

2042. cytochrome P450, putative
   3,4',5-Trihydroxystilbene Day ⇌ 3,3',4'5-Tetrahydroxystilbene Day  (cytosol  Day)

2043. C-8,7 sterol isomerase
   4alpha-Methylcholesta-8-en-3beta-ol Day ⇌ Methostenol Day  (cytosol  Day)

2044. glutathione S-transferase zeta 1 (GSTZ1) (GST18)
   trans-beta-D-Glucosyl-2-hydroxycinnamate Day ⇌ cis-beta-D-Glucosyl-2-hydroxycinnamate Day  (cytosol  Day)

2045. C-8,7 sterol isomerase
   Zymosterol Day ⇌ 5alpha-Cholesta-7,24-dien-3beta-ol Day  (cytosol  Day)

2046. ubiquitin thiolesterase otubain-like protein
   Holo-[carboxylase] Day ⇌ N6-D-Biotinyl-L-lysine Day + Peptide Day  (cytosol  Day)

2047. gamma-glutamyltranspeptidase family protein
   (5-L-Glutamyl)-peptide Day + Taurine Day ⇌ Peptide Day + 5-L-Glutamyl-taurine Day  (cytosol  Day)

2048. gamma-glutamyltranspeptidase family protein
   (5-L-Glutamyl)-peptide Day + Se-Methylselenocysteine Day ⇌ Peptide Day + gamma-Glutamyl-Se-methylselenocysteine Day  (cytosol  Day)

2049. protein kinase (ADK1)
   Phenol Day + Alkylphosphonate Day ⇌ Phenolic phosphate Day + Alkane Day  (cytosol  Day)

2050. glycosyl transferase family 1 protein
   G10526 Day + GDP-D-mannose Day ⇌ G00006 Day + GDP Day  (cytosol  Day)

2051. branched chain alpha-keto acid dehydrogenase E2 subunit (din3)
   Pseudotropine Day ⇌ Acetylpseudotropine Day  (cytosol  Day)

2052. ketose-bisphosphate aldolase class-II family protein
   cis-1,2-Dihydroxy-1,2-dihydro-8-carboxynaphthalene Day ⇌ 1,2-Dihydroxy-8-carboxynaphthalene Day  (cytosol  Day)

2053. N-(5-Phospho-beta-D-ribosyl)anthranilate ketol-isomerase
   N-(5-Phospho-D-ribosyl)anthranilate Day ⇌ 1-(2-Carboxyphenylamino)-1'-deoxy-D-ribulose 5'-phosphate Day  (cytosol  Day)

2054. lumazine-binding family protein
   2 6,7-Dimethyl-8-(1-D-ribityl)lumazine Night ⇌ Riboflavin Night + 4-(1-D-Ribitylamino)-5-amino-2,6-dihydroxypyrimidine Night  (cytosol  Night)

2055. malate oxidoreductase, putative
   NADP+ Night + (S)-Malate_p Night ⇌ NADPH Night + Pyruvate_p Night + CO2_p Night  (plastid  Night)

2056. pyruvate dehydrogenase E1 component alpha subunit, chloroplast
   Thiamin diphosphate Night + Pyruvate_p Night ⇌ 2-(alpha-Hydroxyethyl)thiamine diphosphate Night + CO2_p Night  (plastid  Night)

2057. pyruvate decarboxylase, putative
   2-(alpha-Hydroxyethyl)thiamine diphosphate Night ⇌ Acetaldehyde Night + Thiamin diphosphate Night  (plastid  Night)

2058. aldehyde dehydrogenase, putative (ALDH)
   Acetaldehyde Night + NAD+ Night + H2O_p Night ⇌ Acetate_p Night + NADH Night + H+_p Night  (plastid  Night)

2059. acetyl-CoA synthetase (acetate-CoA ligase), putative
   ATP_p Night + Acetate_p Night + CoA Night ⇌ AMP_p Night + Pyrophosphate_p Night + Acetyl-CoA Night  (plastid  Night)

2060. pyruvate phosphate dikinase family protein
   ATP_p Night + Pyruvate_p Night + Orthophosphate_p Night ⇌ AMP_p Night + Phosphoenolpyruvate_p Night + Pyrophosphate_p Night  (plastid  Night)

2061. pyruvate kinase, putative
   ADP_p Night + Phosphoenolpyruvate_p Night ⇌ ATP_p Night + Pyruvate_p Night  (plastid  Night)

2062. glutamate-ammonia ligase (EC 6.3.1.2) precursor, chloroplast (clone lambdaAtgsl1) (pir||S18600); chloroplast and mitochondrial
   ATP_p Night + L-Glutamate_p Night + NH3_p Night ⇌ ADP_p Night + Orthophosphate_p Night + L-Glutamine_p Night  (plastid  Night)

2063. acetyl-CoA carboxylase 1 (ACC1)
   ATP_p Night + Acetyl-CoA Night + HCO3- Night ⇌ Malonyl-CoA Night + ADP_p Night + Orthophosphate_p Night  (plastid  Night)

2064. phosphoglycerate kinase, putative
   ATP_p Night + 3-Phospho-D-glycerate_p Night ⇌ ADP_p Night + 3-Phospho-D-glyceroyl phosphate Night  (plastid  Night)

2065. glyceraldehyde 3-phosphate dehydrogenase A, chloroplast (GAPA) / NADP-dependent glyceraldehydephosphate dehydrogenase subunit A
   (2R)-2-Hydroxy-3-(phosphonooxy)-propanal_p Night + Orthophosphate_p Night + NAD+ Night ⇌ 3-Phospho-D-glyceroyl phosphate Night + NADH Night + H+_p Night  (plastid  Night)

2066. glyceraldehyde 3-phosphate dehydrogenase, chloroplast, putative / NADP-dependent glyceraldehydephosphate dehydrogenase, putative
   (2R)-2-Hydroxy-3-(phosphonooxy)-propanal_p Night + Orthophosphate_p Night + NADP+ Night ⇌ 3-Phospho-D-glyceroyl phosphate Night + NADPH Night + H+_p Night  (plastid  Night)

2067. CARBONIC ANHYDRASE 2
   H2O_p Night + CO2_p Night ⇌ HCO3- Night + H+_p Night  (plastid  Night)

2068. malate dehydrogenase [NAD], mitochondrial
   (S)-Malate_p Night + NAD+ Night ⇌ Oxaloacetate_p Night + NADH Night + H+_p Night  (plastid  Night)